output_orthofinder_from_IAI1 (PaulineGHG/aucomana): formaldehyde assimilation I (serine pathway)
Organism: an organism or community that the file does not name
7 reactions and 12 genes.

1. glycerate kinase II
   D-glycerate + ATP => H+ + 2-phospho-D-glycerate + ADP  (cytosol)
   Genes: (c0628) or (c3879)

2. enolase
   2-phospho-D-glycerate <=> H2O + phosphoenolpyruvate  (cytosol)
   Genes: (c1971) or (c3344) or (c4920)

3. phosphoenolpyruvate carboxylase
   phosphoenolpyruvate + hydrogencarbonate => phosphate + oxaloacetate  (cytosol)
   Genes: c4915

4. malate dehydrogenase, NAD(P)-binding
   (S)-malate + NAD+ <=> oxaloacetate + NADH + H+  (cytosol)
   Genes: (c3991) or (c1912)

5. phosphoglycero mutase III, cofactor-independent
   2-phospho-D-glycerate <=> 3-phospho-D-glycerate  (cytosol)
   Genes: (c4438) or (c0831)

6. serine hydroxymethyltransferase
   L-serine + a tetrahydrofolate <=> a 5,10-methylenetetrahydrofolate + glycine + H2O  (cytosol)
   Genes: c3073

7. 2-oxo-carboxylic acid reductase (glyoxalate reductase) (2-ketoaldonate reductase)
   D-glycerate + NAD(P)+ <=> hydroxypyruvate + NAD(P)H + H+  (cytosol)
   Genes: c4372